One subsystem of 119 (SBRG/bigg_models), a genome-scale metabolic model of an organism or community that the file does not name: 3 reactions and 3 genes.

1. Piperideine dehydrogenase, EC 1.5.1
   NAD+ + 2 H2O + Piperideine => NADH + H+ + 5-Aminopentanoate  (cytosol)
   Genes: BWG_2831

2. Glutarate-semialdehyde:NAD+ oxidoreductase, EC 1.2.1.20
   NAD+ + H2O + 5-Oxopentanoate <=> NADH + 2 H+ + Glutarate  (cytosol)
   Genes: BWG_2404

3. Glutaryl-CoA synthetase, EC 6.2.1.6
   CoA + ATP + Glutarate => ADP + Phosphate + Glutaryl-CoA  (cytosol)
   Genes: BWG_0587

Genes: BWG_2831, BWG_2404, BWG_0587

Subsystem: Lysine Metabolism